Gut microbiome atlas model msp_0431: Histidine metabolism
Organism: [Eubacterium] sp. CAG:274 (metagenomic species pangenome msp_0431)
9 reactions.
The model file names no subsystems; reactions are grouped by the subsystem or pathway that their identifiers have in BiGG, VMH, KEGG or MetaCyc, so a group may be only a fragment of its pathway.

1. 1-(5-Phospho-D-ribosyl)-ATP:pyrophosphate phosphoribosyl-transferase (rxn00789), EC 2.4.2.17
   ATP + PRPP -> PPi + Phosphoribosyl-ATP  (cytosol)

2. Phosphoribosyl-ATP pyrophosphohydrolase (rxn02834), EC 3.6.1.31
   H2O + Phosphoribosyl-ATP -> PPi + Phosphoribosyl-AMP  (cytosol)

3. 1-(5-phospho-D-ribosyl)-AMP 1,6-hydrolase (rxn02835), EC 3.5.4.19
   H2O + Phosphoribosyl-AMP <-> phosphoribosylformiminoaicar-phosphate  (cytosol)

4. N-(5'-Phospho-D-ribosylformimino)-5-amino-1- (rxn03175), EC 5.3.1.16
   phosphoribosylformiminoaicar-phosphate <-> phosphoribulosylformimino-AICAR-phosphate  (cytosol)

5. Imidazole-glycerol-3-phosphate synthase (rxn03135), EC 2.4.2.-, 4.1.3.-, 4.3.2.10
   L-Glutamine + phosphoribulosylformimino-AICAR-phosphate -> L-Glutamate + H+ + D-erythro-imidazol-glycerol-phosphate + AICAR  (cytosol)

6. 5-Amino-2-oxopentanoate:2-oxoglutarate aminotransferase (rxn02320), EC 2.6.1.9
   2-Oxoglutarate + L-histidinol-phosphate <-> L-Glutamate + imidazole acetol-phosphate  (cytosol)

7. D-erythro-1-(Imidazol-4-yl)glycerol 3-phosphate hydro-lyase (rxn02473), EC 4.2.1.19
   D-erythro-imidazol-glycerol-phosphate -> H2O + imidazole acetol-phosphate  (cytosol)

8. L-Histidine ammonia-lyase (rxn00867), EC 4.3.1.3
   L-Histidine <-> NH3 + Urocanate  (cytosol)

9. L-Histidinol-phosphate phosphohydrolase (rxn02160), EC 3.1.3.15
   H2O + L-histidinol-phosphate -> Phosphate + H+ + L-Histidinol  (cytosol)